A KEGG organism pathway
Organism: Bordetella bronchiseptica MO149 (Prokaryotes > Bacteria > Betaproteobacteria > Bordetella)
The steps and any description are KEGG's general ones. This genome's genes are matched to them by orthology.

[Reaction sequence 1 (genes listed for only part of it)]
Step 1: D-Glucose 1-phosphate => dTDP-glucose. Reaction R02328. No gene is listed for this step.
Step 2: dTDP-glucose => dTDP-4-oxo-6-deoxy-D-glucose. dTDP-glucose <=> dTDP-4-oxo-6-deoxy-D-glucose + H2O (R06513, EC 4.2.1.46). Catalysed by dTDP-glucose 4,6-dehydratase: rfbB (BN115_0164), BN115_4478.
Step 3: dTDP-4-oxo-6-deoxy-D-glucose <=> dTDP-4-dehydro-beta-L-rhamnose (R06514, EC 5.1.3.13). Catalysed by dTDP-4-dehydrorhamnose 3,5-epimerase: rfbC (BN115_0162).
Step 4: dTDP-4-dehydro-beta-L-rhamnose => dTDP-L-rhamnose. dTDP-L-rhamnose + NADP+ <=> dTDP-4-dehydro-beta-L-rhamnose + NADPH + H+ (R02777, EC 1.1.1.133). Catalysed by dTDP-4-dehydrorhamnose reductase: rfbD (BN115_0163).

[Further reactions]
D-Glucose 1-phosphate <=> D-Glucose 6-phosphate (R08639, EC 5.4.2.2). Catalysed by phosphomannomutase / phosphoglucomutase: pgm (BN115_0854), pgm (BN115_1702).
1D-myo-Inositol 3-phosphate => myo-Inositol. 1D-myo-Inositol 3-phosphate + H2O <=> myo-Inositol + Orthophosphate (R01187, EC 3.1.3.25). Catalysed by myo-inositol-1(or 4)-monophosphatase: BN115_3856, suhB (BN115_1631).

[Compounds on the reference map, across all species]
D-Glucose; D-Glucose 6-phosphate; D-Glucose 1-phosphate; myo-Inositol; Streptomycin; dTDP-4-dehydro-beta-L-rhamnose; 2,4,6/3,5-Pentahydroxycyclohexanone; dTDP-glucose; Streptidine 6-phosphate; Streptomycin 6-phosphate; 1-Amino-1-deoxy-scyllo-inositol; Dihydrostreptomycin 6-phosphate; 1-Amino-1-deoxy-scyllo-inositol 4-phosphate; 1-Guanidino-1-deoxy-scyllo-inositol 4-phosphate; 1D-1-Guanidino-3-amino-1,3-dideoxy-scyllo-inositol; dTDP-L-rhamnose; dTDP-L-dihydrostreptose; 1D-myo-Inositol 3-phosphate; 1-Guanidino-1-deoxy-scyllo-inositol; 1D-1-Guanidino-1-deoxy-3-dehydro-scyllo-inositol; O-(1->4)-alpha-L-Dihydrostreptosyl-streptidine 6-phosphate; NDP-N-methyl-L-glucosamine; N1-Amidinostreptamine 6-phosphate; dTDP-4-oxo-6-deoxy-D-glucose

The pathway described above: Streptomycin biosynthesis - Bordetella bronchiseptica MO149
KEGG pathway bbm00521
Class: Metabolism > Biosynthesis of other secondary metabolites

Streptomycin is an aminocyclitol-aminoglycoside antibiotic produced by Streptomyces griseus. Streptomycin consists of aminocyclitol (streptidine), 6-deoxyhexose (streptose), and N-methyl-L-glucosamine moieties, which are formed by independent biosynthetic pathways. All of the moieties are derived from D-glucose. The streptidine moiety is synthesized via myo-inositol, which is then oxidized at C-1 and transaminated to give scyllo-inosamine. After phosphorylation, the compound is transamidinated by arginine. The same procedure is repeated at the C-3 position. The streptose moiety is made from D-glucose via a dTDP-glucose pathway. The exact biosynthetic route for the N-methyl-L-glucosamine moiety is unknown, though the biosynthetic gene cluster have been proposed.

[Related pathways]
Polyketide sugar unit biosynthesis
